filtered-Reactions.tbl (DriesClose/Validation-PaRMMoSaHN): starch degradation III
Organism: an organism or community that the file does not name
8 reactions and 5 genes.

1. D-Ribose 1,5-phosphomutase (rxn00778_c0), EC 5.4.2.7, 2.7.5.6
   Ribose 1-phosphate <-> ribose-5-phosphate  (cytosol)
   Genes: OCPOBL_01115 or OCPOBL_11070 or OCPOBL_15870 or OCPOBL_27565

2. alpha-D-Hexose 1-phosphate 1,6-phosphomutase (rxn02379_c0), EC 5.4.2.2, 2.7.5.1
   alpha-D-Hexose 1-phosphate <-> alpha-D-Hexose 6-phosphate  (cytosol)
   Genes: OCPOBL_27565

3. 1,4-alpha-D-Glucan:orthophosphate alpha-D-glucosyltransferase (rxn06096_c0), EC 2.4.1.1
   Phosphate + Starch -> Glucose-1-phosphate + Amylose  (cytosol)
   Genes: OCPOBL_18575

4. alpha-D-Glucose 1-phosphate 1,6-phosphomutase (rxn00704_c0), EC 5.4.2.2, 2.7.5.1
   Glucose-1-phosphate <-> D-glucose-6-phosphate  (cytosol)
   Genes: OCPOBL_27565

5. glycogen phosphorylase (rxn10363_c0), EC 2.4.1.1
   Phosphate + branching glycogen <-> Glucose-1-phosphate + glycogen(n-1)branch  (cytosol)
   Genes: OCPOBL_18575

6. alpha-D-glucose 1,6-phosphomutase (rxn12204_c0), EC 5.4.2.2, 2.7.5.1
   Glucose-1-phosphate <-> beta-D-Glucose 6-phosphate  (cytosol)
   Genes: OCPOBL_27565

7. D-Ribose 1,5-phosphomutase (rxn15115_c0), EC 5.4.2.7, 2.7.5.6
   Ribose 1-phosphate <-> alpha-D-Ribose 5-phosphate  (cytosol)
   Genes: OCPOBL_01115 or OCPOBL_11070 or OCPOBL_15870 or OCPOBL_27565

8. R06185 (rxn15594_c0), EC 2.4.1.1
   Phosphate + Dextrin -> Glucose-1-phosphate + Amylose  (cytosol)
   Genes: OCPOBL_18575

Genes: OCPOBL_27565, OCPOBL_01115, OCPOBL_11070, OCPOBL_15870, OCPOBL_18575